AGORA2 Bacillus cereus VD136: Phenylalanine metabolism
Organism: Bacillus cereus VD136
13 reactions and 25 genes.

- D-Erythrose 4-phosphate + H2O + Phosphoenolpyruvate -> 2-Dehydro-3-deoxy-D-arabino-heptonate 7-phosphate + phosphate in the cytosol. 3-deoxy-D-arabino-heptulosonate 7-phosphate synthetase (EC 4.1.2.15), encoded by unknown genes and (IIW_RS23515 or IIW_RS15655).
- 2-Dehydro-3-deoxy-D-arabino-heptonate 7-phosphate -> 3-Dehydroquinate + phosphate in the cytosol. 3-dehydroquinate synthase (EC 4.2.3.4), encoded by IIW_RS09775.
- 3-Dehydroquinate -> 3-Dehydroshikimate + H2O in the cytosol. 3-dehydroquinate dehydratase, irreversible (EC 4.2.1.10), encoded by IIW_RS21310.
- 3-Dehydroshikimate + H+ + NADPH <-> NADP+ + Shikimate in the cytosol. shikimate dehydrogenase (EC 1.1.1.25), encoded by IIW_RS21970.
- ATP + Shikimate -> ADP + H+ + Shikimate 5-phosphate in the cytosol. shikimate kinase (EC 2.7.1.71), encoded by 1053234.3.4740_1.peg.
- Phosphoenolpyruvate + Shikimate 5-phosphate <-> 5-O-(1-Carboxyvinyl)-3-phosphoshikimate + phosphate in the cytosol. 3-phosphoshikimate 1-carboxyvinyltransferase (EC 2.5.1.19), encoded by 1053234.3.2243.peg or 1053234.3.3492.peg.
- 5-O-(1-Carboxyvinyl)-3-phosphoshikimate -> chorismate + phosphate in the cytosol. chorismate synthase (EC 4.2.3.5), encoded by 1053234.3.2237_9.peg or 1053234.3.3495_9.peg.
- chorismate -> Prephenate in the cytosol. chorismate mutase (EC 5.4.99.5), encoded by 1053234.3.3496_10.peg or 1053234.3.5167_10.peg.
- L-Arogenate + Oxaloacetate <-> L-aspartate + Prephenate in the cytosol. L-arogenate:2-oxoglutarate aminotransferase (EC 2.6.1.57), encoded by 1053234.3.1579_21.peg or 1053234.3.2240_17_20.peg or 1053234.3.2240_17_20.peg or 1053234.3.2269_16_21.peg or 1053234.3.2269_16_21.peg or 1053234.3.3189_21.peg or 1053234.3.3198_21.peg or 1053234.3.3233_21.peg or 1053234.3.3494_17_20.peg or 1053234.3.3494_17_20.peg or 1053234.3.3569_21.peg or 1053234.3.3840_21.peg or 1053234.3.7_21.peg.
- H+ + Prephenate -> CO2 + H2O + keto-phenylpyruvate in the cytosol. prephenate dehydratase (EC 4.2.1.51), encoded by 1053234.3.4934_13.peg.
- 2-Oxoglutarate + L-phenylalanine <-> L-glutamate + keto-phenylpyruvate in the cytosol. Phenylalanine Transaminase (EC 2.6.1.1, 2.6.1.42, 2.6.1.5, 2.6.1.57, 2.6.1.58, 2.6.1.9), encoded by 1053234.3.1579_21.peg or 1053234.3.2240_17_20.peg or 1053234.3.2240_17_20.peg or 1053234.3.2269_16_21.peg or 1053234.3.2269_16_21.peg or 1053234.3.3189_21.peg or 1053234.3.3198_21.peg or 1053234.3.3233_21.peg or 1053234.3.3494_17_20.peg or 1053234.3.3494_17_20.peg or 1053234.3.3569_21.peg or 1053234.3.3840_21.peg or 1053234.3.7_21.peg.
- O2 + keto-phenylpyruvate -> 2-Hydroxyphenylacetate + CO2 in the cytosol. Phenylpyruvate:Oxygen Oxidoreductase (Hydroxylating, Decarboxylating) (EC 1.13.11.27), encoded by IIW_RS25895.
- 4-Hydroxy-2-oxopentanoate -> Acetaldehyde + Pyruvate in the cytosol. 4-hydroxy-2-oxopentanoate aldolase (EC 4.1.3.39), encoded by IIW_RS12550.